Transport, periplasmatic in Acinetobacter baumannii AB900 (part 2 of 2)
Subsystem of AGORA2 Acinetobacter baumannii AB900, a genome-scale metabolic model of Acinetobacter baumannii AB900, version 2.01. It holds 314 reactions.

reaction | equation | compartment | EC | gene rule | PMID
Glycyl-L-tyrosine diffusion extracellular to periplasm | Glycyl-L-tyrosine [extracellular space] ⇌ Glycyl-L-tyrosine [periplasm] | several | - | - | -
Glycyl-L-tyrosine transport via ABC system, periplasmatic | ATP [cytosol] + Glycyl-L-tyrosine [periplasm] + H2O [cytosol] → ADP [cytosol] + Glycyl-L-tyrosine [cytosol] + H+ [cytosol] + phosphate [cytosol] | several | - | - | -
Glycine diffusion extracellular to periplasm | Glycine [extracellular space] ⇌ Glycine [periplasm] | several | - | - | -
Glycine Reversible Transport via Proton Symport, periplasmatic | Glycine [periplasm] + H+ [periplasm] ⇌ Glycine [cytosol] + H+ [cytosol] | several | - | - | -
Water diffusion extracellular to periplasm | H2O [extracellular space] ⇌ H2O [periplasm] | several | - | - | -
H2O Transport via Diffusion, periplasmatic | H2O [periplasm] ⇌ H2O [cytosol] | several | - | - | -
Malonate diffusion extracellular to periplasm | Malonate [extracellular space] ⇌ Malonate [periplasm] | several | - | - | -
Transport of malonate [extraorganism-cytosol](secondary symport), periplasmatic | Malonate [periplasm] + Sodium [periplasm] ⇌ Malonate [cytosol] + Sodium [cytosol] | several | - | - | -
Hexadecanoate (n-C16:0) diffusion extracellular to periplasm | Hexadecanoate (n-C16:0) [extracellular space] ⇌ Hexadecanoate (n-C16:0) [periplasm] | several | - | - | -
Hexadecanoate transport via proton symport, periplasmatic | H+ [periplasm] + Hexadecanoate (n-C16:0) [periplasm] → H+ [cytosol] + Hexadecanoate (n-C16:0) [cytosol] | several | - | - | -
hexanesulfonate diffusion extracellular to periplasm | hexanesulfonate [extracellular space] ⇌ hexanesulfonate [periplasm] | several | - | - | -
hexanesulfonate transport via ABC system, periplasmatic | ATP [cytosol] + H2O [cytosol] + hexanesulfonate [periplasm] → ADP [cytosol] + H+ [cytosol] + hexanesulfonate [cytosol] + phosphate [cytosol] | several | - | - | -
Mercury (Hg+2) ABC transporter, periplasmatic | ATP [cytosol] + H2O [cytosol] + Hg2+ [cytosol] → ADP [cytosol] + H+ [cytosol] + Hg2+ [periplasm] + phosphate [cytosol] | several | - | - | -
Hg2+ diffusion extracellular to periplasm | Hg2+ [extracellular space] ⇌ Hg2+ [periplasm] | several | - | - | -
L-histidine diffusion extracellular to periplasm | L-histidine [extracellular space] ⇌ L-histidine [periplasm] | several | - | - | -
Transport of L-Histidine by Y+ Transporter, periplasmatic | L-histidine [cytosol] ⇌ L-histidine [periplasm] | several | - | - | -
L-histidine transport via ABC system, periplasmatic | ATP [cytosol] + H2O [cytosol] + L-histidine [periplasm] → ADP [cytosol] + H+ [cytosol] + L-histidine [cytosol] + phosphate [cytosol] | several | 3.6.3.21 | - | -
L histidine transport in via proton symport, periplasmatic | H+ [periplasm] + L-histidine [periplasm] → H+ [cytosol] + L-histidine [cytosol] | several | - | - | -
Hypoxanthine diffusion extracellular to periplasm | Hypoxanthine [extracellular space] ⇌ Hypoxanthine [periplasm] | several | - | - | -
Hypoxanthine Transport, periplasmatic | Hypoxanthine [periplasm] ⇌ Hypoxanthine [cytosol] | several | - | - | -
proton diffusion extracellular to periplasm | H+ [extracellular space] ⇌ H+ [periplasm] | several | - | - | -
L-isoleucine diffusion extracellular to periplasm | L-isoleucine [extracellular space] ⇌ L-isoleucine [periplasm] | several | - | - | -
L-isoleucine reversible transport via proton symport, periplasmatic | H+ [periplasm] + L-isoleucine [periplasm] ⇌ H+ [cytosol] + L-isoleucine [cytosol] | several | - | - | -
Transport of L-Isoleucine  via Sodium Symport, periplasmatic | L-isoleucine [periplasm] + Sodium [periplasm] → L-isoleucine [cytosol] + Sodium [cytosol] | several | - | - | -
Isethionic acid diffusion extracellular to periplasm | Isethionic acid [extracellular space] ⇌ Isethionic acid [periplasm] | several | - | - | -
isethionate transport via ABC system, periplasmatic | ATP [cytosol] + H2O [cytosol] + Isethionic acid [periplasm] → ADP [cytosol] + H+ [cytosol] + Isethionic acid [cytosol] + phosphate [cytosol] | several | - | - | -
D-lactate diffusion extracellular to periplasm | D-lactate [extracellular space] ⇌ D-lactate [periplasm] | several | - | - | -
D-Lactate Transport via Proton Symport, periplasmatic | H+ [periplasm] + D-lactate [periplasm] ⇌ H+ [cytosol] + D-lactate [cytosol] | several | - | - | -
L-lactate diffusion extracellular to periplasm | L-lactate [extracellular space] ⇌ L-lactate [periplasm] | several | - | - | -
L-Lactate Reversible Transport via Proton Symport, periplasmatic | H+ [periplasm] + L-lactate [periplasm] ⇌ H+ [cytosol] + L-lactate [cytosol] | several | - | - | -
L-cysteate(1-) diffusion extracellular to periplasm | L-cysteate(1-) [extracellular space] ⇌ L-cysteate(1-) [periplasm] | several | - | - | -
L-cysteate transport via ABC system, periplasmatic | L-cysteate(1-) [periplasm] + ATP [cytosol] + H2O [cytosol] → L-cysteate(1-) [cytosol] + ADP [cytosol] + H+ [cytosol] + phosphate [cytosol] | several | - | - | -
L-leucine diffusion extracellular to periplasm | L-leucine [extracellular space] ⇌ L-leucine [periplasm] | several | - | - | -
L-leucine reversible transport via proton symport, periplasmatic | H+ [periplasm] + L-leucine [periplasm] ⇌ H+ [cytosol] + L-leucine [cytosol] | several | - | - | -
Transport of L-Leucine via Sodium Symport, periplasmatic | L-leucine [periplasm] + Sodium [periplasm] → L-leucine [cytosol] + Sodium [cytosol] | several | - | - | -
L-lysine diffusion extracellular to periplasm | L-lysine [extracellular space] ⇌ L-lysine [periplasm] | several | - | - | -
L-lysine transport out via proton antiport (cytoplasm to extracellular), periplasmatic | H+ [periplasm] + L-lysine [cytosol] → H+ [cytosol] + L-lysine [periplasm] | several | - | - | -
Maltose diffusion extracellular to periplasm | Maltose [extracellular space] ⇌ Maltose [periplasm] | several | - | - | -
maltose transport via PEP:Pyr PTS, periplasmatic | Maltose [periplasm] + Phosphoenolpyruvate [cytosol] → Maltose 6-phosphate [cytosol] + Pyruvate [cytosol] | several | - | - | -
(S)-malate(2-) diffusion extracellular to periplasm | L-malate [extracellular space] ⇌ L-malate [periplasm] | several | - | - | -
na1[c]/malate symporter, periplasmatic | L-malate [periplasm] + Sodium [periplasm] ⇌ L-malate [cytosol] + Sodium [cytosol] | several | - | - | -
L-malate reversible transport via proton symport, periplasmatic | H+ [periplasm] + L-malate [periplasm] ⇌ H+ [cytosol] + L-malate [cytosol] | several | - | - | -
Malate transport via proton symport (2 H), periplasmatic | 2 H+ [periplasm] + L-malate [periplasm] → 2 H+ [cytosol] + L-malate [cytosol] | several | - | - | -
D-Mannose diffusion extracellular to periplasm | D-Mannose [extracellular space] ⇌ D-Mannose [periplasm] | several | - | - | -
D-mannose transport via PEP:Pyr PTS, periplasmatic | D-Mannose [periplasm] + Phosphoenolpyruvate [cytosol] → D-Mannose 6-phosphate [cytosol] + Pyruvate [cytosol] | several | - | - | -
methanol diffusion extracellular to periplasm | methanol [extracellular space] ⇌ methanol [periplasm] | several | - | - | -
Methanol Diffusion, periplasmatic | methanol [periplasm] ⇌ methanol [cytosol] | several | - | - | -
L-methionyl-L-alanine diffusion extracellular to periplasm | L-methionyl-L-alanine [extracellular space] ⇌ L-methionyl-L-alanine [periplasm] | several | - | - | -
L-methionyl-L-alanine transport via ABC system, periplasmatic | ATP [cytosol] + H2O [cytosol] + L-methionyl-L-alanine [periplasm] → ADP [cytosol] + H+ [cytosol] + L-methionyl-L-alanine [cytosol] + phosphate [cytosol] | several | - | - | -
L-methionine-R-sulfoxide diffusion extracellular to periplasm | L-methionine-R-sulfoxide [extracellular space] ⇌ L-methionine-R-sulfoxide [periplasm] | several | - | - | -
L-methionine R-oxide transport via ABC system, periplasmatic | ATP [cytosol] + H2O [cytosol] + L-methionine-R-sulfoxide [periplasm] → ADP [cytosol] + H+ [cytosol] + L-methionine-R-sulfoxide [cytosol] + phosphate [cytosol] | several | - | - | -
L-Methionine Sulfoxide diffusion extracellular to periplasm | L-Methionine Sulfoxide [extracellular space] ⇌ L-Methionine Sulfoxide [periplasm] | several | - | - | -
L-methionine S-oxide transport via ABC system, periplasmatic | ATP [cytosol] + H2O [cytosol] + L-Methionine Sulfoxide [periplasm] → ADP [cytosol] + H+ [cytosol] + L-Methionine Sulfoxide [cytosol] + phosphate [cytosol] | several | - | - | -
D-Methionine diffusion extracellular to periplasm | D-Methionine [extracellular space] ⇌ D-Methionine [periplasm] | several | - | - | -
D-methionine transport via ABC system, periplasmatic | ATP [cytosol] + H2O [cytosol] + D-Methionine [periplasm] → ADP [cytosol] + H+ [cytosol] + D-Methionine [cytosol] + phosphate [cytosol] | several | - | - | -
L-methionine diffusion extracellular to periplasm | L-methionine [extracellular space] ⇌ L-methionine [periplasm] | several | - | - | -
L-methionine transport via ABC system, periplasmatic | ATP [cytosol] + H2O [cytosol] + L-methionine [periplasm] → ADP [cytosol] + H+ [cytosol] + L-methionine [cytosol] + phosphate [cytosol] | several | - | - | -
magnesium diffusion extracellular to periplasm | magnesium [extracellular space] ⇌ magnesium [periplasm] | several | - | - | -
magnesium transport via ABC system, periplasmatic | ATP [cytosol] + H2O [cytosol] + magnesium [periplasm] → ADP [cytosol] + H+ [cytosol] + magnesium [cytosol] + phosphate [cytosol] | several | - | - | -
magnesium transport in/out via permease (no H+), periplasmatic | magnesium [cytosol] ⇌ magnesium [periplasm] | several | - | - | -
Menaquinone Secretion/ Uptake (Menaquinone 8), periplasmatic | Menaquinone 8 [cytosol] ⇌ Menaquinone 8 [periplasm] | several | - | - | -
Menaquinone 8 diffusion extracellular to periplasm | Menaquinone 8 [extracellular space] ⇌ Menaquinone 8 [periplasm] | several | - | - | -
Mn2+ diffusion extracellular to periplasm | Mn2+ [extracellular space] ⇌ Mn2+ [periplasm] | several | - | - | -
manganese transport in via proton symport, periplasmatic | H+ [periplasm] + Mn2+ [periplasm] → H+ [cytosol] + Mn2+ [cytosol] | several | - | - | -
D-Mannitol diffusion extracellular to periplasm | D-Mannitol [extracellular space] ⇌ D-Mannitol [periplasm] | several | - | - | -
mannitol transport via PEP:Pyr PTS, periplasmatic | D-Mannitol [periplasm] + Phosphoenolpyruvate [cytosol] → D-Mannitol 1-phosphate [cytosol] + Pyruvate [cytosol] | several | - | - | -
3-(n-Morpholino)Propanesulfonic Acid diffusion extracellular to periplasm | 3-(n-Morpholino)Propanesulfonic Acid [extracellular space] ⇌ 3-(n-Morpholino)Propanesulfonic Acid [periplasm] | several | - | - | -
MOPS transport via ABC system, periplasmatic | ATP [cytosol] + H2O [cytosol] + 3-(n-Morpholino)Propanesulfonic Acid [periplasm] → ADP [cytosol] + H+ [cytosol] + 3-(n-Morpholino)Propanesulfonic Acid [cytosol] + phosphate [cytosol] | several | - | - | -
methanesulfonate diffusion extracellular to periplasm | methanesulfonate [extracellular space] ⇌ methanesulfonate [periplasm] | several | - | - | -
methanesulfonate transport via ABC system (periplasm), periplasmatic | ATP [cytosol] + H2O [cytosol] + methanesulfonate [periplasm] → ADP [cytosol] + H+ [cytosol] + methanesulfonate [cytosol] + phosphate [cytosol] | several | - | - | -
Sodium diffusion extracellular to periplasm | Sodium [extracellular space] ⇌ Sodium [periplasm] | several | - | - | -
Nicotinate diffusion extracellular to periplasm | Nicotinate [extracellular space] ⇌ Nicotinate [periplasm] | several | - | - | -
Uptake of Nicotinic Acid , periplasmatic | Nicotinate [periplasm] → Nicotinate [cytosol] | several | - | - | -
Nitrosochloramphenicol diffusion extracellular to periplasm | Nitrosochloramphenicol [extracellular space] ⇌ Nitrosochloramphenicol [periplasm] | several | - | - | -
Nitrosochloramphenicol transport, reversible, hypothetical reaction, periplasmatic | Nitrosochloramphenicol [periplasm] ⇌ Nitrosochloramphenicol [cytosol] | several | - | - | -
Transport of Ammonium ion, periplasmatic | Ammonium [periplasm] ⇌ Ammonium [cytosol] | several | - | - | -
Ammonium diffusion extracellular to periplasm | Ammonium [extracellular space] ⇌ Ammonium [periplasm] | several | - | - | -
NMN diffusion extracellular to periplasm | NMN [extracellular space] ⇌ NMN [periplasm] | several | - | - | -
NMN permease, periplasmatic | NMN [periplasm] → NMN [cytosol] | several | - | - | -
Nitrite diffusion extracellular to periplasm | Nitrite [extracellular space] ⇌ Nitrite [periplasm] | several | - | - | -
Nitrate diffusion extracellular to periplasm | Nitrate [extracellular space] ⇌ Nitrate [periplasm] | several | - | - | -
nitrate transport via ABC system, periplasmatic | ATP [cytosol] + H2O [cytosol] + Nitrate [periplasm] → ADP [cytosol] + H+ [cytosol] + Nitrate [cytosol] + phosphate [cytosol] | several | 3.6.3.26 | - | -
nitrate transport in via proton symport, periplasmatic | H+ [periplasm] + Nitrate [periplasm] → H+ [cytosol] + Nitrate [cytosol] | several | - | - | -
Nitrazepam, Benzalin, Neozepam diffusion extracellular to periplasm | Nitrazepam, Benzalin, Neozepam [extracellular space] ⇌ Nitrazepam, Benzalin, Neozepam [periplasm] | several | - | - | -
Nitrazepam transport, reversible, hypothetical reaction, periplasmatic | Nitrazepam, Benzalin, Neozepam [periplasm] ⇌ Nitrazepam, Benzalin, Neozepam [cytosol] | several | - | - | -
O2 transport in via diffusion, periplasmatic | O2 [periplasm] → O2 [cytosol] | several | - | - | -
O2 diffusion extracellular to periplasm | O2 [extracellular space] ⇌ O2 [periplasm] | several | - | - | -
octadecanoate (n-C18:0) diffusion extracellular to periplasm | octadecanoate (n-C18:0) [extracellular space] ⇌ octadecanoate (n-C18:0) [periplasm] | several | - | - | -
Octadecanoate transport via proton symport, periplasmatic | H+ [periplasm] + octadecanoate (n-C18:0) [periplasm] → H+ [cytosol] + octadecanoate (n-C18:0) [cytosol] | several | - | - | -
Oxalate secretion by diffusion, periplasmatic | oxalate(2-) [cytosol] → oxalate(2-) [periplasm] | several | - | - | -
oxalate(2-) diffusion extracellular to periplasm | oxalate(2-) [extracellular space] ⇌ oxalate(2-) [periplasm] | several | - | - | -
phenylacetate diffusion extracellular to periplasm | phenylacetate [extracellular space] ⇌ phenylacetate [periplasm] | several | - | - | -
phenylacetate transport in via proton symporter, periplasmatic | H+ [periplasm] + phenylacetate [periplasm] ⇌ H+ [cytosol] + phenylacetate [cytosol] | several | - | - | -
Lead diffusion extracellular to periplasm | Lead [extracellular space] ⇌ Lead [periplasm] | several | - | - | -
Lead (Pb+2) ABC transporter, periplasmatic | ATP [cytosol] + H2O [cytosol] + Lead [cytosol] → ADP [cytosol] + H+ [cytosol] + Lead [periplasm] + phosphate [cytosol] | several | - | - | -
Protoheme diffusion extracellular to periplasm | Protoheme [extracellular space] ⇌ Protoheme [periplasm] | several | - | - | -
Heme transport via ABC system, periplasmatic | ATP [cytosol] + H2O [cytosol] + Protoheme [periplasm] → ADP [cytosol] + H+ [cytosol] + Protoheme [cytosol] + phosphate [cytosol] | several | - | - | -
L-phenylalanine diffusion extracellular to periplasm | L-phenylalanine [extracellular space] ⇌ L-phenylalanine [periplasm] | several | - | - | -
L-phenylalanine transport via proton symport, periplasmatic | H+ [periplasm] + L-phenylalanine [periplasm] → H+ [cytosol] + L-phenylalanine [cytosol] | several | - | - | -
Transport of L-Phenylalanine  via Diffusion, periplasmatic | L-phenylalanine [periplasm] ⇌ L-phenylalanine [cytosol] | several | - | - | -
keto-phenylpyruvate diffusion extracellular to periplasm | keto-phenylpyruvate [extracellular space] ⇌ keto-phenylpyruvate [periplasm] | several | - | - | -
Phenylpyruvate transport in via proton symport reversible, periplasmatic | H+ [periplasm] + keto-phenylpyruvate [periplasm] ⇌ H+ [cytosol] + keto-phenylpyruvate [cytosol] | several | - | - | -
Pimelate diffusion extracellular to periplasm | Pimelate [extracellular space] ⇌ Pimelate [periplasm] | several | - | - | -
pimelate transport via diffusion, reversible, periplasmatic | Pimelate [periplasm] ⇌ Pimelate [cytosol] | several | - | - | -
phosphate transport via ABC system, periplasmatic | ATP [cytosol] + H2O [cytosol] + phosphate [periplasm] → ADP [cytosol] + H+ [cytosol] + 2 phosphate [cytosol] | several | - | - | -
PIt6b irreversible, periplasmatic | H+ [periplasm] + phosphate [periplasm] → H+ [cytosol] + phosphate [cytosol] | several | - | - | -
PIt7ir, periplasmatic | 3 Sodium [periplasm] + phosphate [periplasm] → 3 Sodium [cytosol] + phosphate [cytosol] | several | - | - | -
hydrogenphosphate diffusion extracellular to periplasm | phosphate [extracellular space] ⇌ phosphate [periplasm] | several | - | - | -
(R)-Pantothenate diffusion extracellular to periplasm | (R)-Pantothenate [extracellular space] ⇌ (R)-Pantothenate [periplasm] | several | - | - | -
Pantothenate sodium symporter, periplasmatic | Sodium [periplasm] + (R)-Pantothenate [periplasm] → Sodium [cytosol] + (R)-Pantothenate [cytosol] | several | - | - | -
Diphosphate export via proton symport, periplasmatic | H+ [cytosol] + Diphosphate [cytosol] → H+ [periplasm] + Diphosphate [periplasm] | several | - | - | -
Diphosphate diffusion extracellular to periplasm | Diphosphate [extracellular space] ⇌ Diphosphate [periplasm] | several | - | - | -
L-proline diffusion extracellular to periplasm | L-proline [extracellular space] ⇌ L-proline [periplasm] | several | - | - | -
Transport of Proline via Pat4, periplasmatic | L-proline [periplasm] ⇌ L-proline [cytosol] | several | - | - | -
L-proline transport via ABC system, periplasmatic | ATP [cytosol] + H2O [cytosol] + L-proline [periplasm] → ADP [cytosol] + H+ [cytosol] + phosphate [cytosol] + L-proline [cytosol] | several | - | - | -
L proline transport in via proton symport, periplasmatic | H+ [periplasm] + L-proline [periplasm] → H+ [cytosol] + L-proline [cytosol] | several | - | - | -
Na+/Proline-L Symporter, periplasmatic | Sodium [periplasm] + L-proline [periplasm] → Sodium [cytosol] + L-proline [cytosol] | several | - | - | -
Riboflavin diffusion extracellular to periplasm | Riboflavin [extracellular space] ⇌ Riboflavin [periplasm] | several | - | - | -
riboflavin transport in via proton symport reversible, periplasmatic | H+ [periplasm] + Riboflavin [periplasm] ⇌ H+ [cytosol] + Riboflavin [cytosol] | several | - | - | -
Salicin diffusion extracellular to periplasm | Salicin [extracellular space] ⇌ Salicin [periplasm] | several | - | - | -
salicin transport via PEP:Pyr PTS, periplasmatic | Phosphoenolpyruvate [cytosol] + Salicin [periplasm] → Pyruvate [cytosol] + Salicin 6-phosphate [cytosol] | several | - | - | -
D-glucitol diffusion extracellular to periplasm | D-glucitol [extracellular space] ⇌ D-glucitol [periplasm] | several | - | - | -
D sorbitol transport via PEPPyr PTS, periplasmatic | Phosphoenolpyruvate [cytosol] + D-glucitol [periplasm] → Pyruvate [cytosol] + D-Sorbitol 6-phosphate [cytosol] | several | - | - | -
D-serine diffusion extracellular to periplasm | D-serine [extracellular space] ⇌ D-serine [periplasm] | several | - | - | -
d_Serine transport via proton symport, periplasmatic | H+ [periplasm] + D-serine [periplasm] ⇌ H+ [cytosol] + D-serine [cytosol] | several | - | - | -
L-serine diffusion extracellular to periplasm | L-serine [extracellular space] ⇌ L-serine [periplasm] | several | - | - | -
Major Facilitator (Mfs) Tcdb:2.A.18.8.1, periplasmatic | H+ [periplasm] + L-serine [periplasm] → H+ [cytosol] + L-serine [cytosol] | several | - | - | -
Major Facilitator (Mfs) Tcdb:2.A.1.44.1, periplasmatic | L-serine [periplasm] ⇌ L-serine [cytosol] | several | - | - | -
sulfate diffusion extracellular to periplasm | sulfate [extracellular space] ⇌ sulfate [periplasm] | several | - | - | -
sulfate transport in via proton symport, periplasmatic | H+ [periplasm] + sulfate [periplasm] ⇌ H+ [cytosol] + sulfate [cytosol] | several | - | - | -
sulfate transport via ABC system, periplasmatic | ATP [cytosol] + H2O [cytosol] + sulfate [periplasm] → ADP [cytosol] + H+ [cytosol] + phosphate [cytosol] + sulfate [cytosol] | several | 3.6.3.25 | - | -
Spermidine diffusion extracellular to periplasm | Spermidine [extracellular space] ⇌ Spermidine [periplasm] | several | - | - | -
spermidine transport via ABC system, periplasmatic | ATP [cytosol] + H2O [cytosol] + Spermidine [periplasm] → ADP [cytosol] + H+ [cytosol] + phosphate [cytosol] + Spermidine [cytosol] | several | 3.6.3.31 | - | -
Succinate diffusion extracellular to periplasm | Succinate [extracellular space] ⇌ Succinate [periplasm] | several | - | - | -
succinate transport via proton symport (2 H), periplasmatic | 2 H+ [periplasm] + Succinate [periplasm] → 2 H+ [cytosol] + Succinate [cytosol] | several | - | - | -
Succinate transport via diffusion, periplasmatic | Succinate [cytosol] ⇌ Succinate [periplasm] | several | - | - | -
Sucrose diffusion extracellular to periplasm | Sucrose [extracellular space] ⇌ Sucrose [periplasm] | several | - | - | -
sucrose transport via PEP:Pyr PTS, periplasmatic | Phosphoenolpyruvate [cytosol] + Sucrose [periplasm] → Pyruvate [cytosol] + Sucrose 6-phosphate [cytosol] | several | - | - | -
sulfoacetate diffusion extracellular to periplasm | sulfoacetate [extracellular space] ⇌ sulfoacetate [periplasm] | several | - | - | -
sulfoacetate transport via ABC system, periplasmatic | ATP [cytosol] + H2O [cytosol] + sulfoacetate [periplasm] → ADP [cytosol] + H+ [cytosol] + phosphate [cytosol] + sulfoacetate [cytosol] | several | - | - | -
Taurine diffusion extracellular to periplasm | Taurine [extracellular space] ⇌ Taurine [periplasm] | several | - | - | -
taurine transport via ABC system, periplasmatic | ATP [cytosol] + H2O [cytosol] + Taurine [periplasm] → ADP [cytosol] + H+ [cytosol] + phosphate [cytosol] + Taurine [cytosol] | several | 3.6.3.36 | - | -
Thiamin diffusion extracellular to periplasm | Thiamin [extracellular space] ⇌ Thiamin [periplasm] | several | - | - | -
Thiamine Transport in via Proton Antiport, periplasmatic | H+ [cytosol] + Thiamin [periplasm] ⇌ H+ [periplasm] + Thiamin [cytosol] | several | - | - | -
Trehalose diffusion extracellular to periplasm | Trehalose [extracellular space] ⇌ Trehalose [periplasm] | several | - | - | -
trehalose transport via PEP:Pyr PTS, periplasmatic | Phosphoenolpyruvate [cytosol] + Trehalose [periplasm] → Pyruvate [cytosol] + alpha,alpha-Trehalose 6-phosphate [cytosol] | several | 2.7.1.69 | - | -
L-tryptophan diffusion extracellular to periplasm | L-tryptophan [extracellular space] ⇌ L-tryptophan [periplasm] | several | - | - | -
L-tryptophan reversible transport via proton symport, periplasmatic | H+ [periplasm] + L-tryptophan [periplasm] ⇌ H+ [cytosol] + L-tryptophan [cytosol] | several | - | - | -
thiosulfate(2-) diffusion extracellular to periplasm | thiosulfate(2-) [extracellular space] ⇌ thiosulfate(2-) [periplasm] | several | - | - | -
thiosulfate transport via ABC system, periplasmatic | ATP [cytosol] + H2O [cytosol] + thiosulfate(2-) [periplasm] → ADP [cytosol] + H+ [cytosol] + phosphate [cytosol] + thiosulfate(2-) [cytosol] | several | 3.6.3.25 | - | -
tetradecanoate (n-C14:0) diffusion extracellular to periplasm | tetradecanoate (n-C14:0) [extracellular space] ⇌ tetradecanoate (n-C14:0) [periplasm] | several | - | - | -
Tetradecanoate transport via proton symport, periplasmatic | H+ [periplasm] + tetradecanoate (n-C14:0) [periplasm] → H+ [cytosol] + tetradecanoate (n-C14:0) [cytosol] | several | - | - | -
L-tyrosine diffusion extracellular to periplasm | L-tyrosine [extracellular space] ⇌ L-tyrosine [periplasm] | several | - | - | -
L-tyrosine reversible transport via proton symport, periplasmatic | H+ [periplasm] + L-tyrosine [periplasm] ⇌ H+ [cytosol] + L-tyrosine [cytosol] | several | - | - | -
uracil diffusion extracellular to periplasm | uracil [extracellular space] ⇌ uracil [periplasm] | several | - | - | -
uracil transport in via proton symport, periplasmatic | H+ [periplasm] + uracil [periplasm] → H+ [cytosol] + uracil [cytosol] | several | - | - | -
L-valine diffusion extracellular to periplasm | L-valine [extracellular space] ⇌ L-valine [periplasm] | several | - | - | -
L-valine reversible transport via proton symport, periplasmatic | H+ [periplasm] + L-valine [periplasm] ⇌ H+ [cytosol] + L-valine [cytosol] | several | - | - | -
L-Valine Transport in via Sodium Symport, periplasmatic | Sodium [periplasm] + L-valine [periplasm] → Sodium [cytosol] + L-valine [cytosol] | several | - | - | -
Xanthine diffusion extracellular to periplasm | Xanthine [extracellular space] ⇌ Xanthine [periplasm] | several | - | - | -
xanthine transport in via proton symport, periplasmatic | H+ [periplasm] + Xanthine [periplasm] → H+ [cytosol] + Xanthine [cytosol] | several | - | - | -